A KEGG organism pathway
Organism: Streptomyces malaysiensis HNM0141 (Prokaryotes > Bacteria > Actinomycetota > Streptomyces) (part 4 of 10)
Projected from a reference pathway through KEGG orthologs, so not all of it need apply to this organism.

## Reaction sequence 49 (genes listed for only part of it)
2. 5-Aminopentanamide <=> 5-Aminopentanoate. 5-Aminopentanamide + H2O <=> 5-Aminopentanoate + Ammonia (R02273, EC 3.5.1.30). Catalysed by 5-aminopentanamidase: I1A49_36620, I1A49_41315.
3. 5-Aminopentanoate <=> 5-Oxopentanoate. 5-Aminopentanoate + 2-Oxoglutarate <=> 5-Oxopentanoate + L-Glutamate (R02274, EC 2.6.1.48). Catalysed by 4-aminobutyrate aminotransferase / (S)-3-amino-2-methylpropionate transaminase / 5-aminovalerate transaminase: gabT.
4. 5-Oxopentanoate <=> Glutarate. 5-Oxopentanoate + NAD+ + H2O <=> Glutarate + NADH + H+ (R02401, EC 1.2.1.20). Catalysed by succinate-semialdehyde dehydrogenase / glutarate-semialdehyde dehydrogenase: I1A49_20660, I1A49_34985, I1A49_40645, I1A49_41930.
5. Glutarate + 2-Oxoglutarate <=> (S)-2-Hydroxyglutarate + Succinate. Reaction R12216. No gene is listed for this step.
6. (S)-2-Hydroxyglutarate <=> 2-Oxoglutarate. (S)-2-Hydroxyglutarate + Quinone <=> 2-Oxoglutarate + Hydroquinone (R12217, EC 1.1.5.13). Catalysed by (S)-2-hydroxyglutarate dehydrogenase: lhgO (I1A49_24925).
7. From the product of step 4: Glutarate <=> Glutaryl-CoA. Reaction R13035. No gene is listed for this step.
8. Glutaryl-CoA <=> Crotonoyl-CoA. Glutaryl-CoA + Electron-transferring flavoprotein <=> Crotonoyl-CoA + Reduced electron-transferring flavoprotein + CO2 (R02488, EC 1.3.8.6). Catalysed by glutaryl-CoA dehydrogenase: I1A49_11615.
9. Crotonoyl-CoA <=> (S)-3-Hydroxybutanoyl-CoA. Reaction R03026 (I1A49_30785, I1A49_35415), as in step 26 of reaction sequence 2.
10. (S)-3-Hydroxybutanoyl-CoA <=> Acetoacetyl-CoA. Reaction R01975 (I1A49_35415), as in step 27 of reaction sequence 2.
11. Acetoacetyl-CoA <=> Acetyl-CoA. Reaction R00238 (I1A49_07190, I1A49_14540, I1A49_19760, I1A49_30385, I1A49_35410, I1A49_39535, I1A49_33280), as in step 28 of reaction sequence 2.

## Reaction sequence 50 (genes listed for only part of it)
1. Uroporphyrinogen III <=> Precorrin 2. Reaction R03194 (cobA, I1A49_25615), as in step 6 of reaction sequence 17.
2. Precorrin 2 <=> Precorrin 3A. S-Adenosyl-L-methionine + Precorrin 2 <=> S-Adenosyl-L-homocysteine + Precorrin 3A + H+ (R03948, EC 2.1.1.130). Catalysed by precorrin-2 C20-methyltransferase / precorrin-3B C17-methyltransferase: I1A49_39255.
3. Precorrin 3A <=> Precorrin 3B. Precorrin 3A + Oxygen + NADH + H+ <=> Precorrin 3B + NAD+ + H2O (R05217, EC 1.14.13.83). Catalysed by precorrin-3B synthase: I1A49_39265.
4. Precorrin 3B <=> Precorrin 4. S-Adenosyl-L-methionine + Precorrin 3B <=> S-Adenosyl-L-homocysteine + Precorrin 4 (R05180, EC 2.1.1.131). Catalysed by precorrin-2 C20-methyltransferase / precorrin-3B C17-methyltransferase: I1A49_39255.
5. Precorrin 4 <=> Precorrin 5. S-Adenosyl-L-methionine + Precorrin 4 <=> S-Adenosyl-L-homocysteine + Precorrin 5 (R05181, EC 2.1.1.133). Catalysed by precorrin-4/cobalt-precorrin-4 C11-methyltransferase: cobM (I1A49_39240).
6. Precorrin 5 <=> Precorrin 6X. Reaction R05219. No gene is listed for this step.
7. Precorrin 6X <=> Precorrin 6Y. Precorrin 6Y + NADP+ <=> Precorrin 6X + NADPH + H+ (R05150, EC 1.3.1.54). Catalysed by precorrin-6A/cobalt-precorrin-6A reductase: I1A49_39250.
8. Precorrin 6Y <=> Precorrin 8X. 2 S-Adenosyl-L-methionine + Precorrin 6Y <=> 2 S-Adenosyl-L-homocysteine + Precorrin 8X + CO2 (R05149, EC 2.1.1.132). Catalysed by precorrin-6B C5,15-methyltransferase / cobalt-precorrin-6B C5,C15-methyltransferase: cbiE (I1A49_36035), cbiE (I1A49_39235).
9. Precorrin 8X <=> Hydrogenobyrinate (R05177, EC 5.4.99.61). Catalysed by precorrin-8X/cobalt-precorrin-8 methylmutase: I1A49_39260.
10. Hydrogenobyrinate <=> Hydrogenobyrinate a,c diamide. Reaction R05224. No gene is listed for this step.
11. Hydrogenobyrinate a,c diamide <=> Cob(II)yrinate a,c diamide. Hydrogenobyrinate a,c diamide + Cobalt ion + ATP + H2O <=> Cob(II)yrinate a,c diamide + Orthophosphate + ADP + H+ (R05227, EC 6.6.1.2). Catalysed by cobaltochelatase CobN: cobN (I1A49_39270).

## Reaction sequence 51 (genes listed for only part of it)
1. L-Leucine <=> 4-Methyl-2-oxopentanoate. L-Leucine + 2-Oxoglutarate <=> 4-Methyl-2-oxopentanoate + L-Glutamate (R01090, EC 2.6.1.42). Catalysed by branched-chain amino acid aminotransferase: I1A49_31150, I1A49_36155.
2. 4-Methyl-2-oxopentanoate + Enzyme N6-(lipoyl)lysine => [Dihydrolipoyllysine-residue (2-methylpropanoyl)transferase] S-(3-methylbutanoyl)dihydrolipoyllysine. 4-Methyl-2-oxopentanoate + Thiamin diphosphate <=> 3-Methyl-1-hydroxybutyl-ThPP + CO2 (R07601, EC 1.2.4.4). Catalysed by 2-oxoisovalerate dehydrogenase E1 component subunit alpha: pdhA (I1A49_23685), pdhA (I1A49_23750); 2-oxoisovalerate dehydrogenase E1 component subunit beta: I1A49_23690, I1A49_23755. Then: 3-Methyl-1-hydroxybutyl-ThPP + Enzyme N6-(lipoyl)lysine <=> [Dihydrolipoyllysine-residue (2-methylpropanoyl)transferase] S-(3-methylbutanoyl)dihydrolipoyllysine + Thiamin diphosphate (R07602, EC 1.2.4.4). Catalysed by 2-oxoisovalerate dehydrogenase E1 component subunit alpha: pdhA; 2-oxoisovalerate dehydrogenase E1 component subunit beta: I1A49_23690, I1A49_23755.
3. [Dihydrolipoyllysine-residue (2-methylpropanoyl)transferase] S-(3-methylbutanoyl)dihydrolipoyllysine <=> 3-Methylbutanoyl-CoA + Enzyme N6-(dihydrolipoyl)lysine. 3-Methylbutanoyl-CoA + Enzyme N6-(dihydrolipoyl)lysine <=> CoA + [Dihydrolipoyllysine-residue (2-methylpropanoyl)transferase] S-(3-methylbutanoyl)dihydrolipoyllysine (R04097, EC 2.3.1.168). Catalysed by 2-oxoisovalerate dehydrogenase E2 component (dihydrolipoyl transacylase): I1A49_23695.
4. Enzyme N6-(dihydrolipoyl)lysine <=> Enzyme N6-(lipoyl)lysine. Reaction R07618 (lpdA), as in step 6 of reaction sequence 3.
5. From the product of step 3: 3-Methylbutanoyl-CoA <=> 3-Methylcrotonyl-CoA. 3-Methylbutanoyl-CoA + FAD <=> 3-Methylcrotonyl-CoA + FADH2 (R04095, EC 1.3.8.7). Catalysed by acyl-CoA dehydrogenase: I1A49_11165, I1A49_36755.
6. 3-Methylcrotonyl-CoA <=> 3-Methylglutaconyl-CoA. ATP + 3-Methylcrotonyl-CoA + HCO3- <=> ADP + Orthophosphate + 3-Methylglutaconyl-CoA (R04138, EC 6.4.1.4). Catalysed by 3-methylcrotonyl-CoA carboxylase beta subunit: I1A49_17940.
7. 3-Methylglutaconyl-CoA <=> (S)-3-Hydroxy-3-methylglutaryl-CoA. Reaction R02085. No gene is listed for this step.
8. (S)-3-Hydroxy-3-methylglutaryl-CoA <=> Acetoacetate. (S)-3-Hydroxy-3-methylglutaryl-CoA <=> Acetyl-CoA + Acetoacetate (R01360, EC 4.1.3.4). Catalysed by hydroxymethylglutaryl-CoA lyase: I1A49_02390, I1A49_07655, I1A49_17955.

## Reaction sequence 52 (genes listed for only part of it)
1. L-Aspartate <=> 4-Phospho-L-aspartate. Reaction R00480 (I1A49_22320, I1A49_42205), as in step 1 of reaction sequence 9.
2. 4-Phospho-L-aspartate <=> L-Aspartate 4-semialdehyde. Reaction R02291 (I1A49_17160, I1A49_22315), as in step 2 of reaction sequence 9.
3. L-Aspartate 4-semialdehyde <=> L-Homoserine. Reaction R01773 (I1A49_30165), as in step 3 of reaction sequence 19. Alternatively: Reaction R01775 (I1A49_30165), as in step 3 of reaction sequence 19.
4. L-Homoserine <=> O-Succinyl-L-homoserine. Reaction R01777. No gene is listed for this step.
5. O-Succinyl-L-homoserine <=> L-Cystathionine. O-Succinyl-L-homoserine + L-Cysteine <=> L-Cystathionine + Succinate (R03260, EC 2.5.1.48). Catalysed by cystathionine gamma-synthase: I1A49_28160.
6. From the product of step 3: L-Homoserine <=> O-Phospho-L-homoserine. Reaction R01771 (I1A49_30175), as in step 4 of reaction sequence 19.
7. O-Phospho-L-homoserine <=> L-Cystathionine. Reaction R13363. No gene is listed for this step.
8. L-Cystathionine <=> L-Homocysteine. Reaction R01286. No gene is listed for this step.
9. L-Homocysteine <=> L-Methionine. 5-Methyltetrahydrofolate + L-Homocysteine <=> Tetrahydrofolate + L-Methionine (R00946, EC 2.1.1.13). Catalysed by 5-methyltetrahydrofolate--homocysteine methyltransferase: metH (I1A49_10780). Alternatively: 5-Methyltetrahydropteroyltri-L-glutamate + L-Homocysteine <=> Tetrahydropteroyltri-L-glutamate + L-Methionine (R04405, EC 2.1.1.14). Catalysed by 5-methyltetrahydropteroyltriglutamate--homocysteine methyltransferase: metE (I1A49_08195).

## Reaction sequence 53 (genes listed for only part of it)
1. Oxaloacetate + Acetyl-CoA <=> Citrate. Reaction R00351 (I1A49_17690, I1A49_20800, I1A49_46055), as in step 1 of reaction sequence 3.
2. Citrate <=> cis-Aconitate. Reaction R01325 (acnA), as in step 2 of reaction sequence 3.
3. cis-Aconitate <=> Isocitrate. Reaction R01900 (acnA), as in step 2 of reaction sequence 3.
4. Isocitrate <=> Oxalosuccinate. Reaction R01899 (I1A49_35885, I1A49_46060), as in step 3 of reaction sequence 3.
5. Oxalosuccinate <=> 2-Oxoglutarate. Reaction R00268 (I1A49_35885, I1A49_46060), as in step 3 of reaction sequence 3.
6. 2-Oxoglutarate <=> L-Glutamate. L-Glutamate + NADP+ + H2O <=> 2-Oxoglutarate + Ammonia + NADPH + H+ (R00248, EC 1.4.1.13, 1.4.1.3, 1.4.1.4). Catalysed by glutamate dehydrogenase (NAD(P)+): I1A49_42165; glutamate dehydrogenase (NADP+): gdhA (I1A49_02120), gdhA (I1A49_22425); glutamate synthase (NADPH) large chain: gltB (I1A49_12945); glutamate synthase (NADPH) small chain: I1A49_12940, I1A49_40710.
7. L-Glutamate <=> L-threo-3-Methylaspartate. L-threo-3-Methylaspartate <=> L-Glutamate (R00262, EC 5.4.99.1). Catalysed by methylaspartate mutase sigma subunit: I1A49_44320; methylaspartate mutase epsilon subunit: I1A49_44325.
8. L-threo-3-Methylaspartate <=> Mesaconate. Reaction R03696. No gene is listed for this step.
9. Mesaconate <=> 2-Methylfumaryl-CoA. Reaction R10904. No gene is listed for this step.
10. 2-Methylfumaryl-CoA <=> L-erythro-3-Methylmalyl-CoA. Reaction R05076. No gene is listed for this step.
11. L-erythro-3-Methylmalyl-CoA <=> Glyoxylate. Reaction R00934. No gene is listed for this step.
12. Glyoxylate + Acetyl-CoA <=> L-Malyl-CoA. Reaction R00473. No gene is listed for this step.
13. L-Malyl-CoA <=> (S)-Malate. Reaction R10612. No gene is listed for this step.
14. (S)-Malate <=> Oxaloacetate. Reaction R00342 (I1A49_20450), as in step 10 of reaction sequence 3.

## Reaction sequence 54 (genes listed for only part of it)
1. Phenylacetic acid <=> Phenylacetyl-CoA. ATP + Phenylacetic acid + CoA <=> AMP + Diphosphate + Phenylacetyl-CoA (R02539, EC 6.2.1.30). Catalysed by phenylacetate-CoA ligase: paaF (I1A49_38525).
2. Phenylacetyl-CoA <=> 2-(1,2-Epoxy-1,2-dihydrophenyl)acetyl-CoA. Phenylacetyl-CoA + Oxygen + NADPH + H+ <=> 2-(1,2-Epoxy-1,2-dihydrophenyl)acetyl-CoA + H2O + NADP+ (R09838, EC 1.14.13.149). Catalysed by ring-1,2-phenylacetyl-CoA epoxidase subunit PaaA: paaA (I1A49_23645); ring-1,2-phenylacetyl-CoA epoxidase subunit PaaB: paaB (I1A49_23640); ring-1,2-phenylacetyl-CoA epoxidase subunit PaaC: paaC (I1A49_23635); ring-1,2-phenylacetyl-CoA epoxidase subunit PaaD: paaJ (I1A49_23630).
3. 2-(1,2-Epoxy-1,2-dihydrophenyl)acetyl-CoA <=> 2-Oxepin-2(3H)-ylideneacetyl-CoA (R09837, EC 5.3.3.18). Catalysed by 2-(1,2-epoxy-1,2-dihydrophenyl)acetyl-CoA isomerase: I1A49_26825, I1A49_29170.
4. 2-Oxepin-2(3H)-ylideneacetyl-CoA <=> 3-Oxo-5,6-dehydrosuberyl-CoA semialdehyde. Reaction R09836. No gene is listed for this step.
5. 3-Oxo-5,6-dehydrosuberyl-CoA semialdehyde <=> 3-Oxo-5,6-dehydrosuberyl-CoA. Reaction R09820. No gene is listed for this step.
6. 3-Oxo-5,6-dehydrosuberyl-CoA <=> 5-Carboxy-2-pentenoyl-CoA. 3-Oxo-5,6-dehydrosuberyl-CoA + CoA <=> 5-Carboxy-2-pentenoyl-CoA + Acetyl-CoA (R09839, EC 2.3.1.223). Catalysed by 2-(1,2-epoxy-1,2-dihydrophenyl)acetyl-CoA isomerase: I1A49_26825, I1A49_29170.
7. 5-Carboxy-2-pentenoyl-CoA <=> (3S)-3-Hydroxyadipyl-CoA. 5-Carboxy-2-pentenoyl-CoA + H2O <=> (3S)-3-Hydroxyadipyl-CoA (R06942, EC 4.2.1.17). Catalysed by enoyl-CoA hydratase: I1A49_30785; 3-hydroxyacyl-CoA dehydrogenase / enoyl-CoA hydratase / 3-hydroxybutyryl-CoA epimerase: I1A49_35415.
8. (3S)-3-Hydroxyadipyl-CoA <=> 3-Oxoadipyl-CoA. (3S)-3-Hydroxyadipyl-CoA + NAD+ <=> 3-Oxoadipyl-CoA + NADH + H+ (R06941, EC 1.1.1.157, 1.1.1.35). Catalysed by 3-hydroxybutyryl-CoA dehydrogenase: I1A49_23670, I1A49_30310, I1A49_34365, I1A49_35845, I1A49_39305; 3-hydroxyacyl-CoA dehydrogenase / enoyl-CoA hydratase / 3-hydroxybutyryl-CoA epimerase: I1A49_35415.
9. 3-Oxoadipyl-CoA <=> Succinyl-CoA. Succinyl-CoA + Acetyl-CoA <=> CoA + 3-Oxoadipyl-CoA (R00829, EC 2.3.1.16). Catalysed by acetyl-CoA acyltransferase: I1A49_14540, I1A49_39535, I1A49_33280.

## Reaction sequence 55 (genes listed for only part of it)
1. Phosphoenolpyruvate + D-Erythrose 4-phosphate <=> 2-Dehydro-3-deoxy-D-arabino-heptonate 7-phosphate. Phosphoenolpyruvate + D-Erythrose 4-phosphate + H2O <=> 2-Dehydro-3-deoxy-D-arabino-heptonate 7-phosphate + Orthophosphate (R01826, EC 2.5.1.54). Catalysed by 3-deoxy-7-phosphoheptulonate synthase: I1A49_09940, I1A49_11220, I1A49_13415, I1A49_32710.
2. 2-Dehydro-3-deoxy-D-arabino-heptonate 7-phosphate <=> 3-Dehydroquinate. 2-Dehydro-3-deoxy-D-arabino-heptonate 7-phosphate <=> 3-Dehydroquinate + Orthophosphate (R03083, EC 4.2.3.4). Catalysed by 3-dehydroquinate synthase: I1A49_36430.
3. 3-Dehydroquinate <=> 3-Dehydroshikimate. 3-Dehydroquinate <=> 3-Dehydroshikimate + H2O (R03084, EC 4.2.1.10). Catalysed by 3-dehydroquinate dehydratase II: aroQ (I1A49_39675).
4. 3-Dehydroshikimate <=> Shikimate. Reaction R02413. No gene is listed for this step.
5. Shikimate <=> Shikimate 3-phosphate. ATP + Shikimate <=> ADP + Shikimate 3-phosphate (R02412, EC 2.7.1.71). Catalysed by shikimate kinase: I1A49_36425.
6. Shikimate 3-phosphate <=> 5-O-(1-Carboxyvinyl)-3-phosphoshikimate. Phosphoenolpyruvate + Shikimate 3-phosphate <=> Orthophosphate + 5-O-(1-Carboxyvinyl)-3-phosphoshikimate (R03460, EC 2.5.1.19). Catalysed by 3-phosphoshikimate 1-carboxyvinyltransferase: aroA (I1A49_01690), aroA (I1A49_29540).
7. 5-O-(1-Carboxyvinyl)-3-phosphoshikimate <=> Chorismate. 5-O-(1-Carboxyvinyl)-3-phosphoshikimate <=> Chorismate + Orthophosphate (R01714, EC 4.2.3.5). Catalysed by chorismate synthase: aroC (I1A49_36420).

## Reaction sequence 56
1. Chorismate <=> Anthranilate. Chorismate + Ammonia <=> Anthranilate + Pyruvate + H2O (R00985, EC 4.1.3.27). Catalysed by anthranilate synthase component I: I1A49_12995. Alternatively: Chorismate + L-Glutamine <=> Anthranilate + Pyruvate + L-Glutamate (R00986, EC 4.1.3.27). Catalysed by anthranilate synthase component I: I1A49_12995.
2. Anthranilate <=> N-(5-Phospho-D-ribosyl)anthranilate. N-(5-Phospho-D-ribosyl)anthranilate + Diphosphate <=> Anthranilate + 5-Phospho-alpha-D-ribose 1-diphosphate (R01073, EC 2.4.2.18). Catalysed by anthranilate phosphoribosyltransferase: trpD (I1A49_13540).
3. N-(5-Phospho-D-ribosyl)anthranilate <=> 1-(2-Carboxyphenylamino)-1-deoxy-D-ribulose 5-phosphate (R03509, EC 5.3.1.24). Catalysed by phosphoribosyl isomerase A: priA.
4. 1-(2-Carboxyphenylamino)-1-deoxy-D-ribulose 5-phosphate <=> Indoleglycerol phosphate. 1-(2-Carboxyphenylamino)-1-deoxy-D-ribulose 5-phosphate <=> Indoleglycerol phosphate + CO2 + H2O (R03508, EC 4.1.1.48). Catalysed by indole-3-glycerol phosphate synthase: trpC (I1A49_12975).
5. Indoleglycerol phosphate <=> L-Tryptophan. L-Serine + Indoleglycerol phosphate <=> L-Tryptophan + D-Glyceraldehyde 3-phosphate + H2O (R02722, EC 4.2.1.20). Catalysed by tryptophan synthase alpha chain: I1A49_12965; tryptophan synthase beta chain: trpB (I1A49_12970).

## Reaction sequence 57
1. L-Glutamine <=> Carbamoyl phosphate. Reaction R00575 (carB, carA), as in step 2 of reaction sequence 23.
2. Carbamoyl phosphate <=> N-Carbamoyl-L-aspartate. Carbamoyl phosphate + L-Aspartate <=> Orthophosphate + N-Carbamoyl-L-aspartate (R01397, EC 2.1.3.2). Catalysed by aspartate carbamoyltransferase catalytic subunit: I1A49_36465.
3. N-Carbamoyl-L-aspartate <=> (S)-Dihydroorotate. (S)-Dihydroorotate + H2O <=> N-Carbamoyl-L-aspartate (R01993, EC 3.5.2.3). Catalysed by dihydroorotase: I1A49_36470.
4. (S)-Dihydroorotate <=> Orotate. (S)-Dihydroorotate + Quinone <=> Orotate + Hydroquinone (R01868, EC 1.3.5.2). Catalysed by dihydroorotate dehydrogenase: I1A49_36490.
5. Orotate + 5-Phospho-alpha-D-ribose 1-diphosphate <=> Orotidine 5'-phosphate. Orotidine 5'-phosphate + Diphosphate <=> Orotate + 5-Phospho-alpha-D-ribose 1-diphosphate (R01870, EC 2.4.2.10). Catalysed by orotate phosphoribosyltransferase: I1A49_24525.
6. Orotidine 5'-phosphate <=> UMP. Orotidine 5'-phosphate <=> UMP + CO2 (R00965, EC 4.1.1.23). Catalysed by orotidine-5'-phosphate decarboxylase: pyrF (I1A49_36495).

## Reaction sequence 58 (genes listed for only part of it)
1. Chorismate <=> 4-Hydroxybenzoate. 4-Hydroxybenzoate + Pyruvate <=> Chorismate (R01302, EC 4.1.3.40). Catalysed by chorismate lyase / 3-hydroxybenzoate synthase: I1A49_09865.
2. 4-Hydroxybenzoate + all-trans-Polyprenyl diphosphate <=> 4-Hydroxy-3-polyprenylbenzoate. all-trans-Polyprenyl diphosphate + 4-Hydroxybenzoate <=> 4-Hydroxy-3-polyprenylbenzoate + Diphosphate (R05000, EC 2.5.1.39). Catalysed by 4-hydroxybenzoate polyprenyltransferase: I1A49_25765, I1A49_32690.
3. 4-Hydroxy-3-polyprenylbenzoate <=> 2-Polyprenylphenol. 2-Polyprenylphenol + CO2 <=> 4-Hydroxy-3-polyprenylbenzoate (R04985, EC 4.1.1.98). Catalysed by 4-hydroxy-3-polyprenylbenzoate decarboxylase: I1A49_25760; flavin prenyltransferase: I1A49_25770.
4. 2-Polyprenylphenol <=> 2-Polyprenyl-6-hydroxyphenol. Reaction R08768. No gene is listed for this step.
5. 2-Polyprenyl-6-hydroxyphenol <=> 2-Polyprenyl-6-methoxyphenol. 2-Polyprenyl-6-hydroxyphenol + S-Adenosyl-L-methionine <=> 2-Polyprenyl-6-methoxyphenol + S-Adenosyl-L-homocysteine (R08769, EC 2.1.1.222). Catalysed by 2-polyprenyl-6-hydroxyphenyl methylase / 3-demethylubiquinone-9 3-methyltransferase: I1A49_38555.
6. 2-Polyprenyl-6-methoxyphenol <=> 2-Methoxy-6-all-trans-polyprenyl-1,4-benzoquinol. Reaction R12658. No gene is listed for this step.
7. 2-Methoxy-6-all-trans-polyprenyl-1,4-benzoquinol <=> 5-Methoxy-2-methyl-3-(all-trans-polyprenyl)benzene-1,4-diol. S-Adenosyl-L-methionine + 2-Methoxy-6-all-trans-polyprenyl-1,4-benzoquinol <=> S-Adenosyl-L-homocysteine + 5-Methoxy-2-methyl-3-(all-trans-polyprenyl)benzene-1,4-diol (R09737, EC 2.1.1.201). Catalysed by demethylmenaquinone methyltransferase / 2-methoxy-6-polyprenyl-1,4-benzoquinol methylase: I1A49_25865.
8. 5-Methoxy-2-methyl-3-(all-trans-polyprenyl)benzene-1,4-diol <=> 3-Demethylubiquinol. Reaction R12067. No gene is listed for this step.
9. 3-Demethylubiquinol <=> Ubiquinol. S-Adenosyl-L-methionine + 3-Demethylubiquinol <=> S-Adenosyl-L-homocysteine + Ubiquinol (R12657, EC 2.1.1.64). Catalysed by 2-polyprenyl-6-hydroxyphenyl methylase / 3-demethylubiquinone-9 3-methyltransferase: I1A49_38555.

## Reaction sequence 59
1. 5-Amino-6-(1-D-ribitylamino)uracil <=> 5-Amino-5-(4-hydroxybenzyl)-6-(D-ribitylimino)-5,6-dihydrouracil. 5-Amino-6-(1-D-ribitylamino)uracil + L-Tyrosine + S-Adenosyl-L-methionine <=> 5-Amino-5-(4-hydroxybenzyl)-6-(D-ribitylimino)-5,6-dihydrouracil + Iminoglycine + L-Methionine + 5'-Deoxyadenosine (R12161, EC 2.5.1.147). Catalysed by FO synthase: I1A49_26975, I1A49_34955.
2. 5-Amino-5-(4-hydroxybenzyl)-6-(D-ribitylimino)-5,6-dihydrouracil <=> 7,8-Didemethyl-8-hydroxy-5-deazariboflavin. 5-Amino-5-(4-hydroxybenzyl)-6-(D-ribitylimino)-5,6-dihydrouracil + S-Adenosyl-L-methionine <=> 7,8-Didemethyl-8-hydroxy-5-deazariboflavin + Ammonia + L-Methionine + 5'-Deoxyadenosine (R12162, EC 4.3.1.32). Catalysed by FO synthase: I1A49_26975, I1A49_34955.
3. New starting compound: (2S)-2-Phospholactate <=> (2S)-Lactyl-2-diphospho-5'-guanosine. (2S)-2-Phospholactate + GTP <=> (2S)-Lactyl-2-diphospho-5'-guanosine + Diphosphate (R09397, EC 2.7.7.68). Catalysed by 2-phospho-L-lactate/phosphoenolpyruvate guanylyltransferase: cofC (I1A49_31285), cofC (I1A49_34950).
4. (2S)-Lactyl-2-diphospho-5'-guanosine + 7,8-Didemethyl-8-hydroxy-5-deazariboflavin <=> Coenzyme F420-0. 7,8-Didemethyl-8-hydroxy-5-deazariboflavin + (2S)-Lactyl-2-diphospho-5'-guanosine <=> Coenzyme F420-0 + GMP (R09398, EC 2.7.8.28). Catalysed by LPPG:FO 2-phospho-L-lactate transferase: I1A49_19500.
5. Coenzyme F420-0 <=> Coenzyme F420-1. Coenzyme F420-0 + GTP + L-Glutamate <=> Coenzyme F420-1 + GDP + Orthophosphate (R09399, EC 6.3.2.31). Catalysed by dehydro coenzyme F420 reductase / coenzyme F420-0:L-glutamate ligase / coenzyme F420-1:gamma-L-glutamate ligase: I1A49_19505.
6. Coenzyme F420-1 <=> Coenzyme F420. Coenzyme F420-1 + GTP + L-Glutamate <=> Coenzyme F420 + GDP + Orthophosphate (R09400, EC 6.3.2.34). Catalysed by dehydro coenzyme F420 reductase / coenzyme F420-0:L-glutamate ligase / coenzyme F420-1:gamma-L-glutamate ligase: I1A49_19505.

## Reaction sequence 60 (genes listed for only part of it)
1. trans-Cinnamate <=> cis-3-(3-Carboxyethenyl)-3,5-cyclohexadiene-1,2-diol. trans-Cinnamate + Oxygen + NADH + H+ <=> cis-3-(3-Carboxyethenyl)-3,5-cyclohexadiene-1,2-diol + NAD+ (R06783, EC 1.14.12.19). Catalysed by 3-phenylpropionate/trans-cinnamate dioxygenase ferredoxin reductase component: I1A49_00635, I1A49_13355, I1A49_15695, I1A49_42920, I1A49_45995; 3-phenylpropionate/trans-cinnamate dioxygenase subunit alpha: I1A49_45980.
2. cis-3-(3-Carboxyethenyl)-3,5-cyclohexadiene-1,2-diol <=> trans-2,3-Dihydroxycinnamate. Reaction R06785. No gene is listed for this step.
3. From the substrate of step 1: trans-Cinnamate <=> trans-3-Hydroxycinnamate. Reaction R06781. No gene is listed for this step.
4. trans-3-Hydroxycinnamate <=> trans-2,3-Dihydroxycinnamate. trans-3-Hydroxycinnamate + Oxygen + NADH + H+ <=> trans-2,3-Dihydroxycinnamate + H2O + NAD+ (R06787, EC 1.14.13.127). Catalysed by 3-(3-hydroxy-phenyl)propionate hydroxylase: I1A49_08335, I1A49_32195.
5. trans-2,3-Dihydroxycinnamate <=> 2-Hydroxy-6-ketononatrienedioate. Reaction R06788. No gene is listed for this step.
6. 2-Hydroxy-6-ketononatrienedioate <=> 2-Hydroxy-2,4-pentadienoate. 2-Hydroxy-6-ketononatrienedioate + H2O <=> 2-Hydroxy-2,4-pentadienoate + Fumarate (R06789, EC 3.7.1.14). Catalysed by 2-hydroxy-6-oxonona-2,4-dienedioate hydrolase: I1A49_46000.
7. 2-Hydroxy-2,4-pentadienoate <=> 4-Hydroxy-2-oxopentanoate. 2-Hydroxy-2,4-pentadienoate + H2O <=> 4-Hydroxy-2-oxopentanoate (R02601, EC 4.2.1.80). Catalysed by 2-keto-4-pentenoate hydratase: I1A49_08425, I1A49_37310, I1A49_42635.
8. 4-Hydroxy-2-oxopentanoate <=> Acetaldehyde. Acetaldehyde + Pyruvate <=> 4-Hydroxy-2-oxopentanoate (R00750, EC 4.1.3.39). Catalysed by 4-hydroxy 2-oxovalerate aldolase: dmpG (I1A49_37320), dmpG (I1A49_42625), I1A49_45440.
9. Acetaldehyde <=> Acetyl-CoA. Acetaldehyde + CoA + NAD+ <=> Acetyl-CoA + NADH + H+ (R00228, EC 1.2.1.10). Catalysed by acetaldehyde dehydrogenase: I1A49_37315, I1A49_42630.

## Reaction sequence 61 (genes listed for only part of it)
1. Malonyl-[acyl-carrier protein] <=> Malonyl-[acp] methyl ester. Reaction R09543. No gene is listed for this step.
2. Malonyl-[acp] methyl ester <=> 3-Ketoglutaryl-[acp] methyl ester. Malonyl-[acp] methyl ester + Malonyl-[acyl-carrier protein] <=> 3-Ketoglutaryl-[acp] methyl ester + CO2 + Acyl-carrier protein (R10115, EC 2.3.1.179). Catalysed by 3-oxoacyl-[acyl-carrier-protein] synthase II: I1A49_15000, I1A49_18480, I1A49_18490, I1A49_18500, I1A49_32750, I1A49_44285, I1A49_44290, I1A49_44295, I1A49_44300.
3. 3-Ketoglutaryl-[acp] methyl ester <=> 3-Hydroxyglutaryl-[acp] methyl ester. 3-Ketoglutaryl-[acp] methyl ester + NADPH + H+ <=> 3-Hydroxyglutaryl-[acp] methyl ester + NADP+ (R10116, EC 1.1.1.100). Catalysed by 3-oxoacyl-[acyl-carrier protein] reductase: I1A49_00390, I1A49_02515, I1A49_05240, I1A49_06310, fabG, I1A49_09585, I1A49_12115, I1A49_17730, I1A49_18265, I1A49_18425, I1A49_24215, I1A49_27435, I1A49_39525, I1A49_43955, I1A49_44340, I1A49_45130, I1A49_45375, I1A49_45585, I1A49_46570.
4. 3-Hydroxyglutaryl-[acp] methyl ester <=> Enoylglutaryl-[acp] methyl ester. 3-Hydroxyglutaryl-[acp] methyl ester <=> Enoylglutaryl-[acp] methyl ester + H2O (R10117, EC 4.2.1.59). Catalysed by 3-hydroxyacyl-[acyl-carrier-protein] dehydratase: I1A49_18430, I1A49_18435, I1A49_32785, I1A49_32790, I1A49_44275, I1A49_44280.
5. Enoylglutaryl-[acp] methyl ester <=> Glutaryl-[acp] methyl ester. Reaction R10118. No gene is listed for this step.
6. Glutaryl-[acp] methyl ester <=> 3-Ketopimeloyl-[acp] methyl ester. Glutaryl-[acp] methyl ester + Malonyl-[acyl-carrier protein] <=> 3-Ketopimeloyl-[acp] methyl ester + CO2 + Acyl-carrier protein (R10119, EC 2.3.1.179). Catalysed by 3-oxoacyl-[acyl-carrier-protein] synthase II: I1A49_15000, I1A49_18480, I1A49_18490, I1A49_18500, I1A49_32750, I1A49_44285, I1A49_44290, I1A49_44295, I1A49_44300.
7. 3-Ketopimeloyl-[acp] methyl ester <=> 3-Hydroxypimeloyl-[acp] methyl ester. 3-Ketopimeloyl-[acp] methyl ester + NADPH + H+ <=> 3-Hydroxypimeloyl-[acp] methyl ester + NADP+ (R10120, EC 1.1.1.100). Catalysed by 3-oxoacyl-[acyl-carrier protein] reductase: I1A49_00390, I1A49_02515, I1A49_05240, I1A49_06310, fabG, I1A49_09585, I1A49_12115, I1A49_17730, I1A49_18265, I1A49_18425, I1A49_24215, I1A49_27435, I1A49_39525, I1A49_43955, I1A49_44340, I1A49_45130, I1A49_45375, I1A49_45585, I1A49_46570.
8. 3-Hydroxypimeloyl-[acp] methyl ester <=> Enoylpimeloyl-[acp] methyl ester. 3-Hydroxypimeloyl-[acp] methyl ester <=> Enoylpimeloyl-[acp] methyl ester + H2O (R10121, EC 4.2.1.59). Catalysed by 3-hydroxyacyl-[acyl-carrier-protein] dehydratase: I1A49_18430, I1A49_18435, I1A49_32785, I1A49_32790, I1A49_44275, I1A49_44280.
9. Enoylpimeloyl-[acp] methyl ester <=> Pimeloyl-[acyl-carrier protein] methyl ester. Reaction R10122. No gene is listed for this step.
10. Pimeloyl-[acyl-carrier protein] methyl ester <=> Pimeloyl-[acyl-carrier protein]. Reaction R09725. No gene is listed for this step.

## Reaction sequence 62 (genes listed for only part of it)
1. Sulfur-carrier protein <=> Adenylyl-[sulfur-carrier protein]. Reaction R07459. No gene is listed for this step.
2. Adenylyl-[sulfur-carrier protein] <=> Thiocarboxy-[sulfur-carrier protein]. Reaction R07461. No gene is listed for this step.
3. New starting compound: Glycine <=> Iminoglycine. Glycine + Oxygen <=> Iminoglycine + Hydrogen peroxide (R07463, EC 1.4.3.19). Catalysed by glycine oxidase: thiO (I1A49_13360).
4. 1-Deoxy-D-xylulose 5-phosphate + Iminoglycine + Thiocarboxy-[sulfur-carrier protein] <=> 2-[(2R,5Z)-2-Carboxy-4-methylthiazol-5(2H)-ylidene]ethyl phosphate. 1-Deoxy-D-xylulose 5-phosphate + Iminoglycine + Thiocarboxy-[sulfur-carrier protein] <=> 2-[(2R,5Z)-2-Carboxy-4-methylthiazol-5(2H)-ylidene]ethyl phosphate + Sulfur-carrier protein + 2 H2O (R10247, EC 2.8.1.10). Catalysed by thiazole synthase: I1A49_13370.
5. 2-[(2R,5Z)-2-Carboxy-4-methylthiazol-5(2H)-ylidene]ethyl phosphate <=> 2-(2-Carboxy-4-methylthiazol-5-yl)ethyl phosphate. Reaction R09977. No gene is listed for this step.
6. New starting compound: Aminoimidazole ribotide <=> 4-Amino-2-methyl-5-(phosphooxymethyl)pyrimidine. Aminoimidazole ribotide + S-Adenosyl-L-methionine <=> 4-Amino-2-methyl-5-(phosphooxymethyl)pyrimidine + 5'-Deoxyadenosine + L-Methionine + Formate + CO (R03472, EC 4.1.99.17). Catalysed by phosphomethylpyrimidine synthase: thiC (I1A49_23165).
7. 4-Amino-2-methyl-5-(phosphooxymethyl)pyrimidine <=> 4-Amino-5-hydroxymethyl-2-methylpyrimidine diphosphate. ATP + 4-Amino-2-methyl-5-(phosphooxymethyl)pyrimidine <=> ADP + 4-Amino-5-hydroxymethyl-2-methylpyrimidine diphosphate (R04509, EC 2.7.4.7). Catalysed by hydroxymethylpyrimidine/phosphomethylpyrimidine kinase: thiD (I1A49_31320).
8. 4-Amino-5-hydroxymethyl-2-methylpyrimidine diphosphate + 2-(2-Carboxy-4-methylthiazol-5-yl)ethyl phosphate <=> Thiamin monophosphate. 4-Amino-5-hydroxymethyl-2-methylpyrimidine diphosphate + 2-(2-Carboxy-4-methylthiazol-5-yl)ethyl phosphate <=> Thiamin monophosphate + Diphosphate + CO2 (R10712, EC 2.5.1.3). Catalysed by thiamine-phosphate pyrophosphorylase: I1A49_13345.
9. Thiamin monophosphate <=> Thiamin diphosphate. ATP + Thiamin monophosphate <=> ADP + Thiamin diphosphate (R00617, EC 2.7.4.16). Catalysed by thiamine-monophosphate kinase: I1A49_31315.

## Reaction sequence 63
1. L-Valine <=> 3-Methyl-2-oxobutanoic acid. Reaction R01214 (I1A49_31150, I1A49_36155), as in step 5 of reaction sequence 5.
2. 3-Methyl-2-oxobutanoic acid <=> 2-Dehydropantoate. 5,10-Methylenetetrahydrofolate + 3-Methyl-2-oxobutanoic acid + H2O <=> Tetrahydrofolate + 2-Dehydropantoate (R01226, EC 2.1.2.11). Catalysed by 3-methyl-2-oxobutanoate hydroxymethyltransferase: panB (I1A49_14000), I1A49_42885.
3. 2-Dehydropantoate <=> (R)-Pantoate. (R)-Pantoate + NADP+ <=> 2-Dehydropantoate + NADPH + H+ (R02472, EC 1.1.1.169). Catalysed by 2-dehydropantoate 2-reductase: I1A49_02155, I1A49_34785, I1A49_39850, I1A49_43555.
4. New starting compound: L-Aspartate <=> beta-Alanine. L-Aspartate <=> beta-Alanine + CO2 (R00489, EC 4.1.1.15). Catalysed by glutamate decarboxylase: I1A49_21740.
5. (R)-Pantoate + beta-Alanine <=> Pantothenate. ATP + (R)-Pantoate + beta-Alanine <=> AMP + Diphosphate + Pantothenate (R02473, EC 6.3.2.1). Catalysed by pantoate--beta-alanine ligase: I1A49_21580.

## Reaction sequence 64 (genes listed for only part of it)
1. Xanthine <=> Urate. Reaction R02103 (I1A49_03920, I1A49_04345, I1A49_11055, I1A49_15180, I1A49_40285, I1A49_41345, I1A49_45645, I1A49_03915, I1A49_04350, I1A49_11050, I1A49_15185, I1A49_40290, I1A49_41350, I1A49_45650, I1A49_03910, I1A49_04355, I1A49_11045, I1A49_15190, I1A49_40295, I1A49_41355, I1A49_45655), as in step 7 of reaction sequence 20.
2. Urate <=> 5-Hydroxyisourate. Urate + Oxygen + H2O <=> 5-Hydroxyisourate + Hydrogen peroxide (R02106, EC 1.7.3.3). Catalysed by urate oxidase: pucL (I1A49_33990).
3. 5-Hydroxyisourate <=> 5-Hydroxy-2-oxo-4-ureido-2,5-dihydro-1H-imidazole-5-carboxylate. Reaction R06601. No gene is listed for this step.
4. 5-Hydroxy-2-oxo-4-ureido-2,5-dihydro-1H-imidazole-5-carboxylate <=> (S)-Allantoin. 5-Hydroxy-2-oxo-4-ureido-2,5-dihydro-1H-imidazole-5-carboxylate <=> (S)-Allantoin + CO2 (R06604, EC 4.1.1.97). Catalysed by 2-oxo-4-hydroxy-4-carboxy-5-ureidoimidazoline decarboxylase: I1A49_20290, uraD (I1A49_33985).
5. (S)-Allantoin <=> Allantoate. (S)-Allantoin + H2O <=> Allantoate (R02425, EC 3.5.2.5). Catalysed by allantoinase: allB (I1A49_01025).
6. Allantoate <=> Urea. Allantoate + H2O <=> (S)-Ureidoglycolate + Urea (R02422, EC 3.5.3.4). Catalysed by allantoicase: alc (I1A49_01020), alc (I1A49_34025).

Name of this pathway: Metabolic pathways - Streptomyces malaysiensis HNM0141
KEGG pathway ssoi01100
